Path2Models BMID000000141952: Biotin metabolism
Organism: Haemophilus influenzae F3047
18 reactions and 16 genes.
The model assigns no subsystems; reactions are grouped by the KEGG pathway of their KEGG reaction, so a group may be only a fragment of its pathway. Arrows are two-way because the pipeline did not curate directions.

reaction | equation | compartment | EC | gene rule | PMID
Biotinyl-5'-AMP:apo-[carboxylase] ligase (AMP-forming) | H(+) + AMP + Holo-[carboxylase] <=> biotinyl-5'-AMP + Apo-[carboxylase] | intracellular | 6.3.4.10, 6.3.4.11, 6.3.4.15, 6.3.4.9 | HICON_12520 | -
biotin:CoA ligase (AMP-forming) | H(+) + ATP + biotin <=> diphosphate(3-) + biotinyl-5'-AMP | intracellular | 6.2.1.11, 6.3.4.10, 6.3.4.11, 6.3.4.15, 6.3.4.9 | HICON_12520 | -
6-Carboxyhyxanoate:CoA ligase (AMP-forming) | diphosphate(3-) + AMP + pimeloyl-CoA(5-) <=> CoA + pimelate(2-) + ATP | intracellular | 6.2.1.14 | - | -
7,8-Diaminononanoate:carbon-dioxide cyclo-ligase | 3 H(+) + dethiobiotin(1-) + ADP + phosphate <=> 7,8-diaminononanoate cation + CO(2) + ATP | intracellular | 6.3.3.3 | HICON_16280 or HICON_17420 or MetaCyc_GJ9O_1428_MONOMER or MetaCyc_GJ9O_1543_MONOMER | -
6-Carboxyhexanoyl-CoA:L-alanine C-carboxyhexanoyltransferase (decarboxylating) | H(+) + L-alanine zwitterion + pimeloyl-CoA(5-) <=> 8-amino-7-oxononanoic acid zwitterion + CoA + CO(2) | intracellular | 2.3.1.47 | HICON_16250 or MetaCyc_GJ9O_1546_MONOMER | -
S-Adenosyl-L-methionine:8-amino-7-oxononanoate aminotransferase | 8-amino-7-oxononanoic acid zwitterion + S-adenosyl-L-methionine <=> 7,8-diaminononanoate cation + S-adenosyl-4-methylthio-2-oxobutanoate | intracellular | 2.6.1.62 | HICON_16240 or MetaCyc_GJ9O_1547_MONOMER | -
RXN-11484.c | 8-amino-7-oxononanoic acid zwitterion + CO(2) + holo-[acyl-carrier protein] <=> Pimelyl-[acyl-carrier protein] + L-alanine zwitterion | intracellular | 2.3.1.47 | HICON_16250 | -
pimelyl-[acyl-carrier protein] methyl ester hydrolase | Pimelyl-[acyl-carrier protein] + methanol <=> Pimelyl-[acyl-carrier protein] methyl ester + H2O | intracellular | 3.1.1.85 | HICON_16260 | -
pimelyl-[acyl-carrier protein]-methyl-ester:NADP+ oxidoreductase | H(+) + NADPH + Enoylpimeloyl-[acp] methyl ester <=> Pimelyl-[acyl-carrier protein] methyl ester + NADP(+) | intracellular | 1.3.1.10 | HICON_13570 | -
3-hydroxyglutaryl-[acp]-methyl-ester:NADP+ oxidoreductase | H(+) + NADPH + 3-Ketoglutaryl-[acp] methyl ester <=> NADP(+) + 3-Hydroxyglutaryl-[acp] methyl ester | intracellular | 1.1.1.100 | HICON_13180 | -
3-hydroxyglutaryl-[acp]-methyl-ester hydro-lyase | H2O + Enoylglutaryl-[acp] methyl ester <=> 3-Hydroxyglutaryl-[acp] methyl ester | intracellular | 4.2.1.59 | HICON_02240 | -
glutaryl-[acp]-methyl-ester:NADP+ oxidoreductase | H(+) + NADPH + Enoylglutaryl-[acp] methyl ester <=> NADP(+) + Glutaryl-[acp] methyl ester | intracellular | 1.3.1.10 | HICON_13570 | -
glutaryl-[acp]-methyl-ester:malonyl-[acyl-carrier protein] C-acyltransferase (decarboxylating) | CO(2) + holo-[acyl-carrier protein] + 3-Ketopimeloyl-[acp] methyl ester <=> carboxyacetyl-[acyl-carrier protein] + Glutaryl-[acp] methyl ester | intracellular | 2.3.1.179, 2.3.1.41 | HICON_16430 | -
S-adenosyl-L-methionine:malonyl-CoA O-methyltransferase | H(+) + S-adenosyl-L-homocysteine + Malonyl-[acp] methyl ester <=> S-adenosyl-L-methionine + carboxyacetyl-[acyl-carrier protein] | intracellular | 2.1.1.197 | HICON_16270 | -
dethiobiotin:sulfur sulfurtransferase | 2 H(+) + dethiobiotin(1-) + 2 S-adenosyl-L-methionine + 2 e(-) + a sulfur acceptor <=> biotin + 2 5'-deoxyadenosine + 2 L-methionine zwitterion | intracellular | 2.8.1.6 | HICON_03900 | -
malonyl-[acyl-carrier protein]-methyl-ester:malonyl-[acyl-carrier protein] C-acyltransferase | CO(2) + holo-[acyl-carrier protein] + 3-Ketoglutaryl-[acp] methyl ester <=> carboxyacetyl-[acyl-carrier protein] + Malonyl-[acp] methyl ester | intracellular | 2.3.1.179, 2.3.1.41 | HICON_16430 | -
3-hydroxypimeloyl-[acp]-methyl-ester:NADP+ oxidoreductase | H(+) + NADPH + 3-Ketopimeloyl-[acp] methyl ester <=> NADP(+) + 3-Hydroxypimeloyl-[acp] methyl ester | intracellular | 1.1.1.100 | HICON_13180 | -
3-hydroxypimeloyl-[acp]-methyl-ester hydro-lyase | H2O + Enoylpimeloyl-[acp] methyl ester <=> 3-Hydroxypimeloyl-[acp] methyl ester | intracellular | 4.2.1.59 | HICON_02240 | -